A KEGG organism pathway
Organism: Bradyrhizobium roseum (Prokaryotes > Bacteria > Alphaproteobacteria > Bradyrhizobium)
Derived from the reference map by orthology, which does not show that the pathway is active here.
Only part of this genome's gene assignments is listed here. (part 4 of 8)

## Reaction sequence 55 (genes listed for only part of it)
(6) Lipid A disaccharide <=> 2,3,2'3'-Tetrakis(3-hydroxytetradecanoyl)-D-glucosaminyl-1,6-beta-D-glucosamine 1,4'-bisphosphate. ATP + Lipid A disaccharide <=> ADP + 2,3,2'3'-Tetrakis(3-hydroxytetradecanoyl)-D-glucosaminyl-1,6-beta-D-glucosamine 1,4'-bisphosphate (R04657, EC 2.7.1.130). Catalysed by tetraacyldisaccharide 4'-kinase: lpxK (QUH67_30155).
(7) 2,3,2'3'-Tetrakis(3-hydroxytetradecanoyl)-D-glucosaminyl-1,6-beta-D-glucosamine 1,4'-bisphosphate <=> 3-Deoxy-D-manno-octulosonyl-lipid IV(A). Reaction R04658.
(8) 3-Deoxy-D-manno-octulosonyl-lipid IV(A) <=> KDO2-lipid IVA. Reaction R05074.
(9) KDO2-lipid IVA <=> Lauroyl-KDO2-lipid IV(A). Reaction R05146.
(10) Lauroyl-KDO2-lipid IV(A) <=> KDO2-lipid A. Reaction R05075.

## Reaction sequence 56 (genes listed for only part of it)
(1) Xanthine <=> Urate. Reaction R02103 (QUH67_05300, QUH67_09070, QUH67_05305, QUH67_09065, QUH67_28460, QUH67_05310, QUH67_09060), as in step 7 of reaction sequence 19.
(2) Urate <=> 5-Hydroxyisourate. Urate + Oxygen + H2O <=> 5-Hydroxyisourate + Hydrogen peroxide (R02106, EC 1.7.3.3). Catalysed by urate oxidase: pucL (QUH67_27135). Alternatively: Urate + NADH + H+ + Oxygen <=> 5-Hydroxyisourate + NAD+ + H2O (R09514, EC 1.14.13.113). Catalysed by FAD-dependent urate hydroxylase: QUH67_13390, QUH67_29035.
(3) 5-Hydroxyisourate <=> 5-Hydroxy-2-oxo-4-ureido-2,5-dihydro-1H-imidazole-5-carboxylate. 5-Hydroxyisourate + H2O <=> 5-Hydroxy-2-oxo-4-ureido-2,5-dihydro-1H-imidazole-5-carboxylate (R06601, EC 3.5.2.17). Catalysed by 5-hydroxyisourate hydrolase: QUH67_22390.
(4) 5-Hydroxy-2-oxo-4-ureido-2,5-dihydro-1H-imidazole-5-carboxylate <=> (S)-Allantoin. 5-Hydroxy-2-oxo-4-ureido-2,5-dihydro-1H-imidazole-5-carboxylate <=> (S)-Allantoin + CO2 (R06604, EC 4.1.1.97). Catalysed by 2-oxo-4-hydroxy-4-carboxy-5-ureidoimidazoline decarboxylase: uraD (QUH67_27145).
(5) (S)-Allantoin <=> Allantoate. (S)-Allantoin + H2O <=> Allantoate (R02425, EC 3.5.2.5). Catalysed by allantoinase: QUH67_14815, puuE (QUH67_27150).
(6) Allantoate <=> Urea. Reaction R02422.

## Reaction sequence 57 (genes listed for only part of it)
(1) Malonyl-[acyl-carrier protein] <=> Malonyl-[acp] methyl ester. Reaction R09543.
(2) Malonyl-[acp] methyl ester <=> 3-Ketoglutaryl-[acp] methyl ester. Malonyl-[acp] methyl ester + Malonyl-[acyl-carrier protein] <=> 3-Ketoglutaryl-[acp] methyl ester + CO2 + Acyl-carrier protein (R10115, EC 2.3.1.41). Catalysed by 3-oxoacyl-[acyl-carrier-protein] synthase I: fabB.
(3) 3-Ketoglutaryl-[acp] methyl ester <=> 3-Hydroxyglutaryl-[acp] methyl ester. 3-Ketoglutaryl-[acp] methyl ester + NADPH + H+ <=> 3-Hydroxyglutaryl-[acp] methyl ester + NADP+ (R10116, EC 1.1.1.100). Catalysed by 3-oxoacyl-[acyl-carrier protein] reductase: QUH67_31815.
(4) 3-Hydroxyglutaryl-[acp] methyl ester <=> Enoylglutaryl-[acp] methyl ester. 3-Hydroxyglutaryl-[acp] methyl ester <=> Enoylglutaryl-[acp] methyl ester + H2O (R10117, EC 4.2.1.59). Catalysed by 3-hydroxyacyl-[acyl-carrier-protein] dehydratase: fabZ.
(5) Enoylglutaryl-[acp] methyl ester <=> Glutaryl-[acp] methyl ester. Reaction R10118.
(6) Glutaryl-[acp] methyl ester <=> 3-Ketopimeloyl-[acp] methyl ester. Glutaryl-[acp] methyl ester + Malonyl-[acyl-carrier protein] <=> 3-Ketopimeloyl-[acp] methyl ester + CO2 + Acyl-carrier protein (R10119, EC 2.3.1.41). Catalysed by 3-oxoacyl-[acyl-carrier-protein] synthase I: fabB.
(7) 3-Ketopimeloyl-[acp] methyl ester <=> 3-Hydroxypimeloyl-[acp] methyl ester. 3-Ketopimeloyl-[acp] methyl ester + NADPH + H+ <=> 3-Hydroxypimeloyl-[acp] methyl ester + NADP+ (R10120, EC 1.1.1.100). Catalysed by 3-oxoacyl-[acyl-carrier protein] reductase: QUH67_31815.
(8) 3-Hydroxypimeloyl-[acp] methyl ester <=> Enoylpimeloyl-[acp] methyl ester. 3-Hydroxypimeloyl-[acp] methyl ester <=> Enoylpimeloyl-[acp] methyl ester + H2O (R10121, EC 4.2.1.59). Catalysed by 3-hydroxyacyl-[acyl-carrier-protein] dehydratase: fabZ.
(9) Enoylpimeloyl-[acp] methyl ester <=> Pimeloyl-[acyl-carrier protein] methyl ester. Reaction R10122.
(10) Pimeloyl-[acyl-carrier protein] methyl ester <=> Pimeloyl-[acyl-carrier protein]. Reaction R09725.

## Reaction sequence 58
(1) UDP <=> dUDP. Reaction R02018 (QUH67_19450), as in step 7 of reaction sequence 50.
(2) dUDP <=> dUTP. Reaction R02331 (ndk), as in step 8 of reaction sequence 50.
(3) dUTP <=> dUMP. dUTP + H2O <=> dUMP + Diphosphate (R02100, EC 3.6.1.23). Catalysed by dUTP diphosphatase: dut (QUH67_00400).
(4) dUMP <=> dTMP. dUMP + 5,10-Methylenetetrahydrofolate <=> Dihydrofolate + dTMP (R02101, EC 2.1.1.45). Catalysed by thymidylate synthase: QUH67_27900.
(5) dTMP <=> dTDP. ATP + dTMP <=> ADP + dTDP (R02094, EC 2.7.4.9). Catalysed by dTMP kinase: tmk (QUH67_18065).
(6) dTDP <=> dTTP. ATP + dTDP <=> ADP + dTTP (R02093, EC 2.7.4.6). Catalysed by nucleoside-diphosphate kinase: ndk.

## Reaction sequence 59
(1) L-Tyrosine <=> 3-(4-Hydroxyphenyl)pyruvate. L-Tyrosine + 2-Oxoglutarate <=> 3-(4-Hydroxyphenyl)pyruvate + L-Glutamate (R00734, EC 2.6.1.1, 2.6.1.9). Catalysed by aspartate aminotransferase: QUH67_29605; histidinol-phosphate aminotransferase: hisC.
(2) 3-(4-Hydroxyphenyl)pyruvate <=> Homogentisate. 3-(4-Hydroxyphenyl)pyruvate + Oxygen <=> Homogentisate + CO2 (R02521, EC 1.13.11.27). Catalysed by 4-hydroxyphenylpyruvate dioxygenase: hppD (QUH67_02490).
(3) Homogentisate <=> 4-Maleylacetoacetate. Homogentisate + Oxygen <=> 4-Maleylacetoacetate (R02519, EC 1.13.11.5). Catalysed by homogentisate 1,2-dioxygenase: hmgA (QUH67_02470).
(4) 4-Maleylacetoacetate <=> 4-Fumarylacetoacetate (R03181, EC 5.2.1.2). Catalysed by maleylacetoacetate isomerase: maiA (QUH67_04380), maiA (QUH67_33055).
(5) 4-Fumarylacetoacetate <=> Acetoacetate + Fumarate. Acetoacetate + Fumarate <=> 4-Fumarylacetoacetate + H2O (R01364, EC 3.7.1.2). Catalysed by fumarylacetoacetase: fahA (QUH67_02475).

## Reaction sequence 60 (genes listed for only part of it)
(1) Chorismate <=> 4-Hydroxybenzoate. Reaction R01302.
(2) 4-Hydroxybenzoate + all-trans-Polyprenyl diphosphate <=> 4-Hydroxy-3-polyprenylbenzoate. all-trans-Polyprenyl diphosphate + 4-Hydroxybenzoate <=> 4-Hydroxy-3-polyprenylbenzoate + Diphosphate (R05000, EC 2.5.1.39). Catalysed by 4-hydroxybenzoate polyprenyltransferase: ubiA (QUH67_30190).
(3) 4-Hydroxy-3-polyprenylbenzoate <=> 2-Polyprenylphenol. Reaction R04985.
(4) 2-Polyprenylphenol <=> 2-Polyprenyl-6-hydroxyphenol. Reaction R08768.
(5) 2-Polyprenyl-6-hydroxyphenol <=> 2-Polyprenyl-6-methoxyphenol. 2-Polyprenyl-6-hydroxyphenol + S-Adenosyl-L-methionine <=> 2-Polyprenyl-6-methoxyphenol + S-Adenosyl-L-homocysteine (R08769, EC 2.1.1.222). Catalysed by 2-polyprenyl-6-hydroxyphenyl methylase / 3-demethylubiquinone-9 3-methyltransferase: ubiG (QUH67_03075).
(6) 2-Polyprenyl-6-methoxyphenol <=> 2-Methoxy-6-all-trans-polyprenyl-1,4-benzoquinol. 2-Polyprenyl-6-methoxyphenol + Oxygen <=> 2-Methoxy-6-all-trans-polyprenyl-1,4-benzoquinol + H2O (R12658, EC 1.14.13.-). Catalysed by 2-octaprenyl-6-methoxyphenol hydroxylase: QUH67_00990.
(7) 2-Methoxy-6-all-trans-polyprenyl-1,4-benzoquinol <=> 5-Methoxy-2-methyl-3-(all-trans-polyprenyl)benzene-1,4-diol. S-Adenosyl-L-methionine + 2-Methoxy-6-all-trans-polyprenyl-1,4-benzoquinol <=> S-Adenosyl-L-homocysteine + 5-Methoxy-2-methyl-3-(all-trans-polyprenyl)benzene-1,4-diol (R09737, EC 2.1.1.201). Catalysed by demethylmenaquinone methyltransferase / 2-methoxy-6-polyprenyl-1,4-benzoquinol methylase: ubiE (QUH67_00375).
(8) 5-Methoxy-2-methyl-3-(all-trans-polyprenyl)benzene-1,4-diol <=> 3-Demethylubiquinol. Reaction R12067.
(9) 3-Demethylubiquinol <=> Ubiquinol. S-Adenosyl-L-methionine + 3-Demethylubiquinol <=> S-Adenosyl-L-homocysteine + Ubiquinol (R12657, EC 2.1.1.64). Catalysed by 2-polyprenyl-6-hydroxyphenyl methylase / 3-demethylubiquinone-9 3-methyltransferase: ubiG.

## Reaction sequence 61 (genes listed for only part of it)
(1) D-Erythrose 4-phosphate <=> 4-Phospho-D-erythronate. Reaction R01825.
(2) 4-Phospho-D-erythronate <=> 2-Oxo-3-hydroxy-4-phosphobutanoate. Reaction R04210.
(3) 2-Oxo-3-hydroxy-4-phosphobutanoate <=> O-Phospho-4-hydroxy-L-threonine. O-Phospho-4-hydroxy-L-threonine + 2-Oxoglutarate <=> 2-Oxo-3-hydroxy-4-phosphobutanoate + L-Glutamate (R05085, EC 2.6.1.52). Catalysed by phosphoserine aminotransferase: QUH67_29530.
(4) O-Phospho-4-hydroxy-L-threonine <=> 2-Amino-3-oxo-4-phosphonooxybutyrate. O-Phospho-4-hydroxy-L-threonine + NAD+ <=> 2-Amino-3-oxo-4-phosphonooxybutyrate + NADH + H+ (R05681, EC 1.1.1.262). Catalysed by 4-hydroxythreonine-4-phosphate dehydrogenase: pdxA (QUH67_20070).
(5) 2-Amino-3-oxo-4-phosphonooxybutyrate <=> 3-Amino-2-oxopropyl phosphate. 2-Amino-3-oxo-4-phosphonooxybutyrate <=> 3-Amino-2-oxopropyl phosphate + CO2 (R07406, EC 1.1.1.262). Catalysed by 4-hydroxythreonine-4-phosphate dehydrogenase: pdxA.
(6) 3-Amino-2-oxopropyl phosphate <=> Pyridoxine phosphate. 3-Amino-2-oxopropyl phosphate + 1-Deoxy-D-xylulose 5-phosphate <=> Pyridoxine phosphate + Orthophosphate + 2 H2O (R05838, EC 2.6.99.2). Catalysed by pyridoxine 5-phosphate synthase: QUH67_15390.
(7) Pyridoxine phosphate <=> Pyridoxal phosphate. Pyridoxine phosphate + Oxygen <=> Hydrogen peroxide + Pyridoxal phosphate (R00278, EC 1.4.3.5). Catalysed by pyridoxamine 5'-phosphate oxidase: pdxH (QUH67_09455).

## Reaction sequence 62 (genes listed for only part of it)
(1) Nitrate <=> Nitrite. Nitrite + Acceptor + H2O <=> Nitrate + Reduced acceptor (R00798, EC 1.7.99.-). Catalysed by nitrate reductase / nitrite oxidoreductase, alpha subunit: QUH67_21330; nitrate reductase / nitrite oxidoreductase, beta subunit: narH (QUH67_21325); nitrate reductase gamma subunit: narI (QUH67_21315); nitrate reductase (cytochrome): napA (QUH67_29220).
* Alternative to step 1: Nitrate <=> Nitrite. 2 Ferrocytochrome + Nitrate <=> 2 Ferricytochrome + Nitrite + H2O (R03071, EC 1.9.6.1). Catalysed by nitrate reductase (cytochrome): napA.
(2) Nitrite <=> Nitric oxide. Nitric oxide + H2O + Ferricytochrome c <=> Nitrite + Ferrocytochrome c + H+ (R00783, EC 1.7.2.1). Catalysed by nitrite reductase (NO-forming): nirK (QUH67_10380). Alternatively: Nitric oxide + H2O + Oxidized azurin <=> Nitrite + Reduced azurin + H+ (R00785, EC 1.7.2.1). Catalysed by nitrite reductase (NO-forming): nirK.
(3) Nitric oxide <=> Nitrous oxide. Reaction R00294.
(4) Nitrous oxide <=> Nitrogen. Nitrogen + 2 Ferricytochrome c + H2O <=> Nitrous oxide + 2 Ferrocytochrome c + 2 H+ (R02804, EC 1.7.2.4). Catalysed by nitrous-oxide reductase: nosZ (QUH67_21375).

## Reaction sequence 63 (genes listed for only part of it)
(1) D-Glucose 1-phosphate <=> ADP-glucose. Reaction R00948.
(2) ADP-glucose <=> Amylose. ADP-glucose + Amylose <=> ADP + Amylose (R02421, EC 2.4.1.21). Catalysed by starch synthase: glgA (QUH67_26720), glgA (QUH67_29125).
(3) Amylose <=> Starch (R02110, EC 2.4.1.18). Catalysed by 1,4-alpha-glucan branching enzyme: glgB (QUH67_07990).
(4) Starch <=> Maltodextrin. Starch + n H2O <=> (n+1) Maltodextrin (R11261, EC 3.2.1.68). Catalysed by isoamylase: glgX (QUH67_07985), glgX (QUH67_12595).
(5) Maltodextrin <=> 1-alpha-D-[(1->4)-alpha-D-Glucosyl](n-1)-alpha-D-glucopyranoside (R01824, EC 5.4.99.15). Catalysed by (1->4)-alpha-D-glucan 1-alpha-D-glucosylmutase: treY (QUH67_07975).
(6) 1-alpha-D-[(1->4)-alpha-D-Glucosyl](n-1)-alpha-D-glucopyranoside <=> alpha,alpha-Trehalose. 1-alpha-D-[(1->4)-alpha-D-Glucosyl](n-1)-alpha-D-glucopyranoside + H2O <=> alpha,alpha-Trehalose + Maltodextrin (R11256, EC 3.2.1.141). Catalysed by maltooligosyltrehalose trehalohydrolase: treZ (QUH67_07980).

## Reaction sequence 64 (genes listed for only part of it)
(1) Oxaloacetate + Propanoyl-CoA <=> 2-Methylcitrate. Reaction R00931.
(2) 2-Methylcitrate <=> 2-Methyl-trans-aconitate. Reaction R11263.
(3) 2-Methyl-trans-aconitate <=> (Z)-But-2-ene-1,2,3-tricarboxylate. Reaction R11264.
(4) (Z)-But-2-ene-1,2,3-tricarboxylate <=> (2S,3R)-3-Hydroxybutane-1,2,3-tricarboxylate. (2S,3R)-3-Hydroxybutane-1,2,3-tricarboxylate <=> (Z)-But-2-ene-1,2,3-tricarboxylate + H2O (R04425, EC 4.2.1.99). Catalysed by aconitate hydratase A / 2-methylisocitrate dehydratase: acnA.
(5) (2S,3R)-3-Hydroxybutane-1,2,3-tricarboxylate <=> Succinate. (2S,3R)-3-Hydroxybutane-1,2,3-tricarboxylate <=> Pyruvate + Succinate (R00409, EC 4.1.3.30). Catalysed by isocitrate/methylisocitrate lyase: QUH67_08525.
(6) Succinate <=> Fumarate. Reaction R02164 (sdhA, QUH67_01605, sdhC, sdhD), as in step 8 of reaction sequence 3.
(7) Fumarate <=> (S)-Malate. Reaction R01082 (QUH67_24940, fumC), as in step 9 of reaction sequence 3.
(8) (S)-Malate <=> Oxaloacetate. Reaction R00342 (mdh), as in step 10 of reaction sequence 3.

## Reaction sequence 65 (genes listed for only part of it)
(1) Uracil <=> 5,6-Dihydrouracil. Reaction R00978 or R00977.
(2) 5,6-Dihydrouracil <=> 3-Ureidopropionate. 5,6-Dihydrouracil + H2O <=> 3-Ureidopropionate (R02269, EC 3.5.2.2). Catalysed by dihydropyrimidinase: hydA (QUH67_13375), hydA (QUH67_22330).
(3) 3-Ureidopropionate <=> beta-Alanine. 3-Ureidopropionate + H2O <=> beta-Alanine + CO2 + Ammonia (R00905, EC 3.5.1.6). Catalysed by beta-ureidopropionase / N-carbamoyl-L-amino-acid hydrolase: QUH67_18770, QUH67_26205.
(4) New starting compound: Thymine <=> (R)-5,6-Dihydrothymine. Reaction R01415 or R11026.
(5) (R)-5,6-Dihydrothymine <=> (R)-3-Ureidoisobutyrate. (R)-5,6-Dihydrothymine + H2O <=> (R)-3-Ureidoisobutyrate (R03055, EC 3.5.2.2). Catalysed by dihydropyrimidinase: hydA.
(6) (R)-3-Ureidoisobutyrate <=> (R)-3-Amino-2-methylpropanoate. (R)-3-Ureidoisobutyrate + H2O <=> (R)-3-Amino-2-methylpropanoate + CO2 + Ammonia (R04666, EC 3.5.1.6). Catalysed by beta-ureidopropionase / N-carbamoyl-L-amino-acid hydrolase: QUH67_18770, QUH67_26205.

## Reaction sequence 66 (genes listed for only part of it)
(1) L-Leucine <=> 4-Methyl-2-oxopentanoate. L-Leucine + 2-Oxoglutarate <=> 4-Methyl-2-oxopentanoate + L-Glutamate (R01090, EC 2.6.1.42). Catalysed by branched-chain amino acid aminotransferase: QUH67_29900.
(2) 4-Methyl-2-oxopentanoate + Enzyme N6-(lipoyl)lysine => [Dihydrolipoyllysine-residue (2-methylpropanoyl)transferase] S-(3-methylbutanoyl)dihydrolipoyllysine. Reaction R07601 then R07602.
(3) [Dihydrolipoyllysine-residue (2-methylpropanoyl)transferase] S-(3-methylbutanoyl)dihydrolipoyllysine <=> 3-Methylbutanoyl-CoA + Enzyme N6-(dihydrolipoyl)lysine. Reaction R04097.
(4) Enzyme N6-(dihydrolipoyl)lysine <=> Enzyme N6-(lipoyl)lysine. Reaction R07618 (lpdA), as in step 6 of reaction sequence 3.
(5) From the product of step 3: 3-Methylbutanoyl-CoA <=> 3-Methylcrotonyl-CoA. 3-Methylbutanoyl-CoA + FAD <=> 3-Methylcrotonyl-CoA + FADH2 (R04095, EC 1.3.8.7). Catalysed by acyl-CoA dehydrogenase: QUH67_11715, QUH67_13795.
(6) 3-Methylcrotonyl-CoA <=> 3-Methylglutaconyl-CoA. Reaction R04138.
(7) 3-Methylglutaconyl-CoA <=> (S)-3-Hydroxy-3-methylglutaryl-CoA. Reaction R02085.
(8) (S)-3-Hydroxy-3-methylglutaryl-CoA <=> Acetoacetate. (S)-3-Hydroxy-3-methylglutaryl-CoA <=> Acetyl-CoA + Acetoacetate (R01360, EC 4.1.3.4). Catalysed by hydroxymethylglutaryl-CoA lyase: QUH67_00740, QUH67_18555.

## Reaction sequence 67 (genes listed for only part of it)
(1) L-Histidine <=> Urocanate. L-Histidine <=> Urocanate + Ammonia (R01168, EC 4.3.1.3). Catalysed by histidine ammonia-lyase: hutH (QUH67_13250).
(2) Urocanate <=> 4-Imidazolone-5-propanoate. 4-Imidazolone-5-propanoate <=> Urocanate + H2O (R02914, EC 4.2.1.49). Catalysed by urocanate hydratase: QUH67_13255.
(3) 4-Imidazolone-5-propanoate <=> N-Formimino-L-glutamate. 4-Imidazolone-5-propanoate + H2O <=> N-Formimino-L-glutamate (R02288, EC 3.5.2.7). Catalysed by imidazolonepropionase: hutI (QUH67_13245).
(4) N-Formimino-L-glutamate <=> N-Formyl-L-glutamate. N-Formimino-L-glutamate + H2O <=> N-Formyl-L-glutamate + Ammonia (R02286, EC 3.5.3.13). Catalysed by formimidoylglutamate deiminase: QUH67_13240.
(5) N-Formyl-L-glutamate <=> L-Glutamate. Reaction R00525.

## Reaction sequence 68 (genes listed for only part of it)
(1) D-Gluconic acid <=> 2-Dehydro-3-deoxy-D-gluconate. Reaction R01538.
(2) 2-Dehydro-3-deoxy-D-gluconate <=> 2-Dehydro-3-deoxy-6-phospho-D-gluconate. ATP + 2-Dehydro-3-deoxy-D-gluconate <=> ADP + 2-Dehydro-3-deoxy-6-phospho-D-gluconate (R01541, EC 2.7.1.45). Catalysed by 2-dehydro-3-deoxygluconokinase: QUH67_20835.
(3) 2-Dehydro-3-deoxy-6-phospho-D-gluconate <=> D-Glyceraldehyde 3-phosphate + Pyruvate (R05605, EC 4.1.2.14). Catalysed by 2-dehydro-3-deoxyphosphogluconate aldolase / (4S)-4-hydroxy-2-oxoglutarate aldolase: eda (QUH67_20830).
(4) D-Glyceraldehyde 3-phosphate <=> 3-Phospho-D-glyceroyl phosphate. Reaction R01061 (gap), as in step 5 of reaction sequence 11.
(5) 3-Phospho-D-glyceroyl phosphate <=> 3-Phospho-D-glycerate. Reaction R01512 (QUH67_05250), as in step 4 of reaction sequence 11.

## Reaction sequence 69 (genes listed for only part of it)
(1) Acetyl-CoA <=> Acetoacetyl-CoA. Reaction R00238 (QUH67_03015, QUH67_03420, QUH67_09325, QUH67_11215, QUH67_14360, QUH67_20825, QUH67_26105, QUH67_27330, QUH67_28720, QUH67_31945), as in step 28 of reaction sequence 2.
(2) Acetoacetyl-CoA + Acetyl-CoA <=> (S)-3-Hydroxy-3-methylglutaryl-CoA. Reaction R01978.
(3) (S)-3-Hydroxy-3-methylglutaryl-CoA <=> Acetoacetate + Acetyl-CoA. Reaction R01360 (QUH67_00740, QUH67_18555), as in step 8 of reaction sequence 66.
(4) Acetoacetate <=> (R)-3-Hydroxybutanoate. (R)-3-Hydroxybutanoate + NAD+ <=> Acetoacetate + NADH + H+ (R01361, EC 1.1.1.30). Catalysed by 3-hydroxybutyrate dehydrogenase: QUH67_03755, QUH67_05055, QUH67_13600, QUH67_20000.
(5) From the product of step 3: Acetoacetate <=> Acetone. Acetoacetate <=> Acetone + CO2 (R01366, EC 4.1.1.4). Catalysed by acetoacetate decarboxylase: QUH67_03765, QUH67_04900, QUH67_30925.

## Reaction sequence 70
(1) L-Ornithine <=> L-Glutamate 5-semialdehyde. L-Ornithine + 2-Oxoglutarate <=> L-Glutamate 5-semialdehyde + L-Glutamate (R00667, EC 2.6.1.13). Catalysed by ornithine--oxo-acid transaminase: hpnO (QUH67_11980).
(2) L-Glutamate 5-semialdehyde <=> (S)-1-Pyrroline-5-carboxylate. L-Glutamate 5-semialdehyde <=> (S)-1-Pyrroline-5-carboxylate + H2O (R03314). Non-enzymatic.
(3) (S)-1-Pyrroline-5-carboxylate <=> L-Proline. L-Proline + NAD+ <=> (S)-1-Pyrroline-5-carboxylate + NADH + H+ (R01248, EC 1.5.1.2). Catalysed by pyrroline-5-carboxylate reductase: proC. Alternatively: Reaction R01251 (proC), as in step 4 of reaction sequence 32.
(4) L-Proline <=> (S)-1-Pyrroline-5-carboxylate. Reaction R01253 (putA), as in step 1 of reaction sequence 42.

## Reaction sequence 71 (genes listed for only part of it)
(1) L-Glutamate <=> 4-Aminobutanoate. Reaction R00261.
(2) 4-Aminobutanoate <=> Succinate semialdehyde. 4-Aminobutanoate + Pyruvate <=> Succinate semialdehyde + L-Alanine (R10178, EC 2.6.1.96). Catalysed by 4-aminobutyrate---pyruvate transaminase: QUH67_22190.
(3) Succinate semialdehyde <=> Succinate. Succinate semialdehyde + NAD+ + H2O <=> Succinate + NADH + H+ (R00713, EC 1.2.1.16). Catalysed by succinate-semialdehyde dehydrogenase / glutarate-semialdehyde dehydrogenase: QUH67_00110, QUH67_29000. Alternatively: Succinate semialdehyde + NADP+ + H2O <=> Succinate + NADPH + H+ (R00714, EC 1.2.1.16, 1.2.1.79). Catalysed by succinate-semialdehyde dehydrogenase / glutarate-semialdehyde dehydrogenase: QUH67_00110, QUH67_29000.

## Reaction sequence 72
(1) Dimethylallyl diphosphate + Isopentenyl diphosphate <=> Geranyl diphosphate. Dimethylallyl diphosphate + Isopentenyl diphosphate <=> Diphosphate + Geranyl diphosphate (R01658, EC 2.5.1.1). Catalysed by farnesyl diphosphate synthase: QUH67_02960; geranylgeranyl diphosphate synthase, type II: QUH67_09820.
(2) Geranyl diphosphate + Isopentenyl diphosphate <=> trans,trans-Farnesyl diphosphate. Geranyl diphosphate + Isopentenyl diphosphate <=> Diphosphate + trans,trans-Farnesyl diphosphate (R02003, EC 2.5.1.10). Catalysed by farnesyl diphosphate synthase: QUH67_02960; geranylgeranyl diphosphate synthase, type II: QUH67_09820.
(3) trans,trans-Farnesyl diphosphate + Isopentenyl diphosphate <=> Geranylgeranyl diphosphate. trans,trans-Farnesyl diphosphate + Isopentenyl diphosphate <=> Diphosphate + Geranylgeranyl diphosphate (R02061, EC 2.5.1.29). Catalysed by geranylgeranyl diphosphate synthase, type II: QUH67_09820.

## Reaction sequence 73 (genes listed for only part of it)
(1) Sedoheptulose 7-phosphate <=> D-glycero-beta-D-manno-Heptose 7-phosphate. Reaction R05645.
(2) D-glycero-beta-D-manno-Heptose 7-phosphate <=> D-glycero-beta-D-manno-Heptose 1,7-bisphosphate. ATP + D-glycero-beta-D-manno-Heptose 7-phosphate <=> ADP + D-glycero-beta-D-manno-Heptose 1,7-bisphosphate (R05646, EC 2.7.1.167). Catalysed by D-beta-D-heptose 7-phosphate kinase / D-beta-D-heptose 1-phosphate adenosyltransferase: rfaE1 (QUH67_25605).
(3) D-glycero-beta-D-manno-Heptose 1,7-bisphosphate <=> D-glycero-beta-D-manno-Heptose 1-phosphate. Reaction R05647.
(4) D-glycero-beta-D-manno-Heptose 1-phosphate <=> ADP-D-glycero-beta-D-manno-heptose. ATP + D-glycero-beta-D-manno-Heptose 1-phosphate <=> Diphosphate + ADP-D-glycero-beta-D-manno-heptose (R05644, EC 2.7.7.70). Catalysed by D-beta-D-heptose 7-phosphate kinase / D-beta-D-heptose 1-phosphate adenosyltransferase: rfaE1.
(5) ADP-D-glycero-beta-D-manno-heptose <=> ADP-L-glycero-beta-D-manno-heptose (R05176, EC 5.1.3.20). Catalysed by ADP-L-glycero-D-manno-heptose 6-epimerase: rfaD (QUH67_25610).

## Reaction sequence 74 (genes listed for only part of it)
(1) Tetrahydrofolate <=> 5,10-Methylenetetrahydrofolate. Reaction R00945 (glyA), as in step 6 of reaction sequence 47.
(2) 5,10-Methylenetetrahydrofolate <=> 5,10-Methenyltetrahydrofolate. 5,10-Methylenetetrahydrofolate + NADP+ <=> 5,10-Methenyltetrahydrofolate + NADPH (R01220, EC 1.5.1.5). Catalysed by methylenetetrahydrofolate dehydrogenase (NADP+) / methenyltetrahydrofolate cyclohydrolase: folD (QUH67_01425).
(3) 5,10-Methenyltetrahydrofolate <=> 10-Formyltetrahydrofolate. 5,10-Methenyltetrahydrofolate + H2O <=> 10-Formyltetrahydrofolate + H+ (R01655, EC 3.5.4.9). Catalysed by methylenetetrahydrofolate dehydrogenase (NADP+) / methenyltetrahydrofolate cyclohydrolase: folD.
(4) 10-Formyltetrahydrofolate <=> Tetrahydrofolate. Reaction R00943.

## Reaction sequence 75 (genes listed for only part of it)
(1) 3,4-Dihydroxyphenylacetate <=> 2-Hydroxy-5-carboxymethylmuconate semialdehyde. 3,4-Dihydroxyphenylacetate + Oxygen <=> 2-Hydroxy-5-carboxymethylmuconate semialdehyde (R03303, EC 1.13.11.15). Catalysed by 3,4-dihydroxyphenylacetate 2,3-dioxygenase: hpaD (QUH67_09375).
(2) 2-Hydroxy-5-carboxymethylmuconate semialdehyde <=> 5-Carboxymethyl-2-hydroxymuconate. 2-Hydroxy-5-carboxymethylmuconate semialdehyde + NAD+ + H2O <=> 5-Carboxymethyl-2-hydroxymuconate + NADH + H+ (R04418, EC 1.2.1.60). Catalysed by 5-carboxymethyl-2-hydroxymuconic-semialdehyde dehydrogenase: hpaE (QUH67_11805).
(3) 5-Carboxymethyl-2-hydroxymuconate <=> 5-Carboxy-2-oxohept-3-enedioate (R04379, EC 5.3.3.10). Catalysed by 5-carboxymethyl-2-hydroxymuconate isomerase: QUH67_11810.
(4) 5-Carboxy-2-oxohept-3-enedioate <=> 2-Hydroxyhepta-2,4-dienedioate. Reaction R04380.
(5) 2-Hydroxyhepta-2,4-dienedioate <=> 2-Oxohept-3-enedioate. Reaction R04134.

## Reaction sequence 76 (genes listed for only part of it)
(1) Nicotinate <=> 6-Hydroxynicotinate. Nicotinate + H2O + 2 Ferricytochrome <=> 6-Hydroxynicotinate + 2 Ferrocytochrome + 2 H+ (R09473, EC 1.17.2.1). Catalysed by nicotinate dehydrogenase subunit A: QUH67_11535, QUH67_26940; nicotinate dehydrogenase subunit B: QUH67_26945.
(2) 6-Hydroxynicotinate <=> 2,5-Dihydroxypyridine. 6-Hydroxynicotinate + NADH + Oxygen + H+ <=> 2,5-Dihydroxypyridine + NAD+ + CO2 + H2O (R08764, EC 1.14.13.114). Catalysed by 6-hydroxynicotinate 3-monooxygenase: QUH67_14820.
(3) 2,5-Dihydroxypyridine <=> N-Formylmaleamic acid. Reaction R09125.
(4) N-Formylmaleamic acid <=> Maleamate. Reaction R09126.
(5) Maleamate <=> Maleic acid. Reaction R03540.
(6) Maleic acid <=> Fumarate (R01087, EC 5.2.1.1). Catalysed by maleate isomerase: QUH67_22335.

## Reaction sequence 77 (genes listed for only part of it)
(1) Acetyl-CoA <=> Malonyl-CoA. ATP + Acetyl-CoA + HCO3- <=> ADP + Orthophosphate + Malonyl-CoA (R00742, EC 6.4.1.2). Catalysed by acetyl-CoA carboxylase, biotin carboxylase subunit: accC (QUH67_19265); acetyl-CoA carboxylase carboxyl transferase subunit alpha: QUH67_03180; acetyl-CoA carboxylase carboxyl transferase subunit beta: accD (QUH67_00450); acetyl-CoA carboxylase biotin carboxyl carrier protein: accB (QUH67_19260).
(2) Malonyl-CoA <=> Malonyl-[acyl-carrier protein]. Malonyl-CoA + Acyl-carrier protein <=> CoA + Malonyl-[acyl-carrier protein] (R01626, EC 2.3.1.39). Catalysed by [acyl-carrier-protein] S-malonyltransferase: fabD (QUH67_20160).
(3) From the substrate of step 1: Acetyl-CoA <=> Acetyl-[acyl-carrier protein]. Reaction R01624.
(4) Acetyl-[acyl-carrier protein] + Malonyl-[acyl-carrier protein] <=> Acetoacetyl-[acp]. Reaction R04355 (fabB), as in step 1 of reaction sequence 1.

## Reaction sequence 78 (genes listed for only part of it)
(1) D-Glucose 1-phosphate <=> dTDP-glucose. dTTP + D-Glucose 1-phosphate <=> Diphosphate + dTDP-glucose (R02328, EC 2.7.7.24). Catalysed by glucose-1-phosphate thymidylyltransferase: rfbA (QUH67_11660).
(2) dTDP-glucose <=> dTDP-4-oxo-6-deoxy-D-glucose. dTDP-glucose <=> dTDP-4-oxo-6-deoxy-D-glucose + H2O (R06513, EC 4.2.1.46). Catalysed by dTDP-glucose 4,6-dehydratase: rfbB (QUH67_25960).
(3) dTDP-4-oxo-6-deoxy-D-glucose <=> dTDP-4-dehydro-beta-L-rhamnose (R06514, EC 5.1.3.13). Catalysed by dTDP-4-dehydrorhamnose 3,5-epimerase: rfbC (QUH67_10655).
(4) dTDP-4-dehydro-beta-L-rhamnose <=> dTDP-L-rhamnose. Reaction R02777.

## Reaction sequence 79 (genes listed for only part of it)
(1) GMP <=> Guanosine. GMP + H2O <=> Guanosine + Orthophosphate (R01227, EC 3.1.3.5). Catalysed by 5'-nucleotidase: QUH67_09550; 5'/3'-nucleotidase: surE.
(2) Guanosine <=> Guanine. Guanosine + Orthophosphate <=> Guanine + alpha-D-Ribose 1-phosphate (R02147, EC 2.4.2.1). Catalysed by purine-nucleoside/S-methyl-5'-thioadenosine phosphorylase / adenosine deaminase: pgeF.
(3) Guanine <=> Xanthine. Reaction R01676.
(4) Xanthine <=> Urate. Reaction R02103 (QUH67_05300, QUH67_09070, QUH67_05305, QUH67_09065, QUH67_28460, QUH67_05310, QUH67_09060), as in step 7 of reaction sequence 19.

## Reaction sequence 80 (genes listed for only part of it)
(1) Glycine + NAD+ <=> ADP-5-ethyl-4-methylthiazole-2-carboxylate. Reaction R12026.
(2) ADP-5-ethyl-4-methylthiazole-2-carboxylate <=> 2-(2-Carboxy-4-methylthiazol-5-yl)ethyl phosphate. Reaction R10711.
(3) New starting compound: Aminoimidazole ribotide <=> 4-Amino-2-methyl-5-(phosphooxymethyl)pyrimidine. Aminoimidazole ribotide + S-Adenosyl-L-methionine <=> 4-Amino-2-methyl-5-(phosphooxymethyl)pyrimidine + 5'-Deoxyadenosine + L-Methionine + Formate + CO (R03472, EC 4.1.99.17). Catalysed by phosphomethylpyrimidine synthase: thiC (QUH67_28625).
(4) 4-Amino-2-methyl-5-(phosphooxymethyl)pyrimidine <=> 4-Amino-5-hydroxymethyl-2-methylpyrimidine diphosphate. ATP + 4-Amino-2-methyl-5-(phosphooxymethyl)pyrimidine <=> ADP + 4-Amino-5-hydroxymethyl-2-methylpyrimidine diphosphate (R04509, EC 2.7.4.7). Catalysed by hydroxymethylpyrimidine/phosphomethylpyrimidine kinase: thiD (QUH67_25515).
(5) 4-Amino-5-hydroxymethyl-2-methylpyrimidine diphosphate + 2-(2-Carboxy-4-methylthiazol-5-yl)ethyl phosphate <=> Thiamin monophosphate. Reaction R10712.
(6) Thiamin monophosphate <=> Thiamin diphosphate. ATP + Thiamin monophosphate <=> ADP + Thiamin diphosphate (R00617, EC 2.7.4.16). Catalysed by thiamine-monophosphate kinase: thiL (QUH67_15640).

## Reaction sequence 81 (genes listed for only part of it)
(1) Putrescine <=> N-Acetylputrescine. Reaction R01156.
(2) N-Acetylputrescine <=> N4-Acetylaminobutanal. N-Acetylputrescine + H2O + Oxygen <=> N4-Acetylaminobutanal + Ammonia + Hydrogen peroxide (R04025, EC 1.4.3.4). Catalysed by monoamine oxidase: QUH67_01465.
(3) N4-Acetylaminobutanal <=> 4-Acetamidobutanoate. N4-Acetylaminobutanal + NAD+ + H2O <=> 4-Acetamidobutanoate + NADH + H+ (R05050, EC 1.2.1.3). Catalysed by aldehyde dehydrogenase (NAD+): QUH67_06705, QUH67_26565.
(4) 4-Acetamidobutanoate <=> 4-Aminobutanoate. Reaction R01987.

## Reaction sequence 82 (genes listed for only part of it)
(1) dTDP-4-oxo-6-deoxy-D-glucose <=> dTDP-3,4-dioxo-2,6-dideoxy-D-glucose. dTDP-4-oxo-6-deoxy-D-glucose <=> dTDP-3,4-dioxo-2,6-dideoxy-D-glucose + H2O (R05518, EC 4.2.1.159). Catalysed by dTDP-4-dehydro-6-deoxy-alpha-D-glucopyranose 2,3-dehydratase: QUH67_25975.
(2) dTDP-3,4-dioxo-2,6-dideoxy-D-glucose <=> dTDP-3-oxo-2,6-dideoxy-D-glucose. Reaction R08927.
(3) dTDP-3-oxo-2,6-dideoxy-D-glucose <=> dTDP-2,6-dideoxy-D-kanosamine (R08928). Catalysed by dTDP-3-amino-2,3,6-trideoxy-4-keto-D-glucose/dTDP-3-amino-3,4,6-trideoxy-alpha-D-glucose/dTDP-2,6-dideoxy-D-kanosamine transaminase: QUH67_25980.
(4) dTDP-2,6-dideoxy-D-kanosamine <=> dTDP-D-angolosamine. Reaction R08929.

## Further reactions
* 3-Hydroxypropionyl-CoA <=> Propenoyl-CoA. 3-Hydroxypropionyl-CoA <=> Propenoyl-CoA + H2O (R03045, EC 4.2.1.17). Catalysed by enoyl-CoA hydratase: QUH67_12135; 3-hydroxyacyl-CoA dehydrogenase / enoyl-CoA hydratase / 3-hydroxybutyryl-CoA epimerase: QUH67_03425, QUH67_28715.
* Propenoyl-CoA <=> Propanoyl-CoA. Propanoyl-CoA + NADP+ <=> Propenoyl-CoA + NADPH + H+ (R00919, EC 1.3.1.-). Catalysed by acrylyl-CoA reductase (NADPH): QUH67_08940.
* 2-Oxoglutarate + Acetyl-CoA <=> (R)-2-Hydroxybutane-1,2,4-tricarboxylate. Acetyl-CoA + H2O + 2-Oxoglutarate <=> (R)-2-Hydroxybutane-1,2,4-tricarboxylate + CoA (R00271, EC 2.3.3.14). Catalysed by homocitrate synthase NifV: nifV (QUH67_34295).
* 2-Oxoglutarate <=> L-Glutamate. L-Glutamate + NADP+ + H2O <=> 2-Oxoglutarate + Ammonia + NADPH + H+ (R00248, EC 1.4.1.13, 1.4.1.3). Catalysed by glutamate dehydrogenase (NAD(P)+): QUH67_26520; glutamate synthase (NADPH) large chain: gltB (QUH67_30775); glutamate synthase (NADPH) small chain: QUH67_30780.
* 5-Methylthio-D-ribose <=> S-Methyl-5-thio-D-ribose 1-phosphate. ATP + 5-Methylthio-D-ribose <=> ADP + S-Methyl-5-thio-D-ribose 1-phosphate (R04143, EC 2.7.1.100). Catalysed by 5-methylthioribose kinase: mtnK (QUH67_16485).
* 5'-Methylthioadenosine <=> S-Methyl-5-thio-D-ribose 1-phosphate. 5'-Methylthioadenosine + Orthophosphate <=> Adenine + S-Methyl-5-thio-D-ribose 1-phosphate (R01402, EC 2.4.2.28). Catalysed by 5'-methylthioadenosine phosphorylase: QUH67_11615; purine-nucleoside/S-methyl-5'-thioadenosine phosphorylase / adenosine deaminase: pgeF.
* S-Methyl-5-thio-D-ribose 1-phosphate <=> S-Methyl-5-thio-D-ribulose 1-phosphate (R04420, EC 5.3.1.23). Catalysed by methylthioribose-1-phosphate isomerase: mtnA (QUH67_11620).
* (5S,6S)-6-Amino-5-hydroxycyclohexa-1,3-diene-1-carboxylate <=> (1R,6S)-6-Amino-5-oxocyclohex-2-ene-1-carboxylate (R09707, EC 5.3.3.17). Catalysed by trans-2,3-dihydro-3-hydroxyanthranilate isomerase: QUH67_24145.
* 5-Oxopentanoate <=> Glutarate. 5-Oxopentanoate + NAD+ + H2O <=> Glutarate + NADH + H+ (R02401, EC 1.2.1.20). Catalysed by succinate-semialdehyde dehydrogenase / glutarate-semialdehyde dehydrogenase: QUH67_00110, QUH67_29000.
* L-2-Aminoadipate <=> 2-Oxoadipate. L-2-Aminoadipate + 2-Oxoglutarate <=> 2-Oxoadipate + L-Glutamate (R01939, EC 2.6.1.39). Catalysed by 2-aminoadipate transaminase: QUH67_09380.
* D-Ribulose 1-phosphate <=> Glycerone phosphate. D-Ribulose 1-phosphate <=> Glycerone phosphate + Glycolaldehyde (R12696, EC 4.1.2.17). Catalysed by L-fuculose-phosphate aldolase: QUH67_11610.
* GTP <=> 2,5-Diamino-6-(5-phospho-D-ribosylamino)pyrimidin-4(3H)-one. GTP + 4 H2O <=> Formate + 2,5-Diamino-6-(5-phospho-D-ribosylamino)pyrimidin-4(3H)-one + 2 Orthophosphate (R00425, EC 3.5.4.25). Catalysed by 3,4-dihydroxy 2-butanone 4-phosphate synthase / GTP cyclohydrolase II: ribB (QUH67_09395).

Name of this pathway: Metabolic pathways - Bradyrhizobium roseum
KEGG pathway bros01100
